KBase model GCF_000750535.1: Oxidative Phosphorylation
Organism: Weissella ceti
6 reactions and 4 genes.
The model file names no subsystems; reactions are grouped by the subsystem or pathway that their identifiers have in BiGG, VMH, KEGG or MetaCyc, so a group may be only a fragment of its pathway.

- 2 H+ [cytosol] + H2 [cytosol] + Ubiquinone-8 [cytosol] => 2 H+ [extracellular space] + Ubiquinol-8 [cytosol]. hydrogenase (ubiquinone-8: 2 protons) (EC 1.18.99.1), encoded by WS105_RS01485.
- NADH + H+ + 2-Demethylmenaquinone 8 => NAD + 2-Demethylmenaquinol 8 in the cytosol. quinone reductase (EC 1.6.5.2, 1.6.5.3), encoded by WS105_RS03160.
- L-Lactate + Ubiquinone-8 => Pyruvate + Ubiquinol-8 in the cytosol. lactate oxidation (EC 1.1.2.3), encoded by WS105_RS04090.
- NADH + H+ + Menaquinone 8 => NAD + Menaquinol 8 in the cytosol. NADH dehydrogenase (menaquinone-8 & 0 protons) (EC 1.6.5.3), encoded by WS105_RS03160.
- 0.5 O2 [cytosol] + 2 H+ [cytosol] + Menaquinol 8 [cytosol] => H2O [cytosol] + 2 H+ [extracellular space] + Menaquinone 8 [cytosol]. cytochrome oxidase bd (menaquinol-8: 2 protons), encoded by WS105_RS01485 or WS105_RS01490.
- L-Lactate + Menaquinone 8 => Pyruvate + Menaquinol 8 in the cytosol. L-Lactate dehydrogenase (menaquinone) (EC 1.1.2.3), encoded by WS105_RS04090.

Genes: WS105_RS01485, WS105_RS03160, WS105_RS04090, WS105_RS01490